One subsystem of CC4414_CarveMe_Model (pramotec/GSMN_chlamy), a genome-scale metabolic model of an organism or community that the file does not name: 7 reactions and 13 genes.
The model file names no subsystems; reactions are grouped by the subsystem or pathway that their identifiers have in BiGG, VMH, KEGG or MetaCyc, so a group may be only a fragment of its pathway.

reaction | equation | compartment | EC | gene rule | PMID
Adenylate kinase (d form) | DAMP + DATP ⇌ 2 DADP | cytosol | - | g12639_t1 or g17645_t1 | -
ADPglucose diphosphatase | ADPglucose + H2O → AMP + D-Glucose 1-phosphate + 2 H+ | cytosol | 3.6.1.13, 3.6.1.21, 3.6.1.9 | g11326_t1 | -
Adenylate kinase | CMP + CTP ⇌ 2 CDP | cytosol | - | g10401_t1 or g10959_t1 | -
Adenylate kinase | CTP + DCMP ⇌ CDP + DCDP | cytosol | - | g10401_t1 or g10959_t1 | -
Nucleoside-diphosphatase (dUDP) | DUDP + H2O → DUMP + H+ + Phosphate | cytosol | 3.6.1.23 | g4685_t1 | -
Nucleoside-diphosphate kinase (ATP dIDP) | ATP + DIDP; 2'-deoxyinosine-5'-diphosphate(3-) ⇌ ADP + DITP(4-) | cytosol | 2.7.4.6 | g1080_t1 or g10959_t1 or g12639_t1 or g2065_t1 or g2753_t1 or g538_t1 | -
Sulfate adenylyltransferase | ATP + H+ + Sulfate → Adenosine 5'-phosphosulfate + Diphosphate | cytosol | 2.7.7.4 | g4997_t1 or g5955_t1 or g7762_t1 | -

Genes: g12639_t1, g17645_t1, g11326_t1, g10401_t1, g10959_t1, g4685_t1, g1080_t1, g2065_t1, g2753_t1, g538_t1, g4997_t1, g5955_t1, g7762_t1

Subsystem: Nucleotides